Tyrosine, Tryptophan, and Phenylalanine Metabolism in Bacillus subtilis subsp. subtilis str. 168
Subsystem of meh2_transposed_filled_constrained (YahyaFarooqi/AntiGEM), a genome-scale metabolic model of Bacillus subtilis subsp. subtilis str. 168. It holds 12 reactions and 13 genes.
The model file names no subsystems; reactions are grouped by the subsystem or pathway that their identifiers have in BiGG, VMH, KEGG or MetaCyc, so a group may be only a fragment of its pathway.

1. 3-deoxy-D-arabino-heptulosonate 7-phosphate synthetase (DDPA), EC 2.5.1.54
   D-Erythrose 4-phosphate + H2O + Phosphoenolpyruvate -> 2-Dehydro-3-deoxy-D-arabino-heptonate 7-phosphate + Phosphate  (cytosol)
   Genes: aroX

2. 3-dehydroquinate synthase (DHQS), EC 4.2.3.4
   2-Dehydro-3-deoxy-D-arabino-heptonate 7-phosphate -> 3-Dehydroquinate + Phosphate  (cytosol)
   Genes: aroB

3. 3-dehydroquinate dehydratase, irreversible (DHQTi), EC 4.2.1.10
   3-Dehydroquinate -> 3-Dehydroshikimate + H2O  (cytosol)
   Genes: aroC

4. Shikimate dehydrogenase (SHK3Dr), EC 1.1.1.25, 1.1.1.282
   3-Dehydroshikimate + H+ + Nicotinamide adenine dinucleotide phosphate - reduced -> Nicotinamide adenine dinucleotide phosphate + Shikimate  (cytosol)
   Genes: aroE

5. Shikimate kinase (SHKK), EC 2.7.1.71
   ATP + Shikimate -> ADP + H+ + Shikimate 5-phosphate  (cytosol)
   Genes: aroK

6. 3-phosphoshikimate 1-carboxyvinyltransferase (PSCVT), EC 2.5.1.19
   Phosphoenolpyruvate + Shikimate 5-phosphate -> 5-O-(1-Carboxyvinyl)-3-phosphoshikimate + Phosphate  (cytosol)
   Genes: aroA

7. Chorismate synthase (CHORS), EC 4.2.3.5
   5-O-(1-Carboxyvinyl)-3-phosphoshikimate -> Chorismate + Phosphate  (cytosol)
   Genes: aroF

8. Chorismate mutase (CHORM), EC 5.4.99.5
   Chorismate -> Prephenate  (cytosol)
   Genes: aroH or thrR or aroX

9. Prephenate dehydrogenase (PPND), EC 1.3.1.12
   Nicotinamide adenine dinucleotide + Prephenate -> 3-(4-Hydroxyphenyl)pyruvate + CO2 + Nicotinamide adenine dinucleotide - reduced  (cytosol)
   Genes: tyrA

10. Tyrosine transaminase (TYRTA), EC 2.6.1.57, 2.6.1.5, 2.6.1.9, 2.6.1.1
   3-(4-Hydroxyphenyl)pyruvate + L-Glutamate -> 2-Oxoglutarate + L-Tyrosine  (cytosol)
   Genes: hisC or hisH

11. Prephenate dehydratase (PPNDH), EC 4.2.1.91, 4.2.1.51
   H+ + Prephenate -> CO2 + H2O + Phenylpyruvate  (cytosol)
   Genes: pheA

12. Phenylalanine transaminase (PHETA1), EC 2.6.1.57, 2.6.1.5, 2.6.1.9, 2.6.1.1
   L-Glutamate + Phenylpyruvate -> 2-Oxoglutarate + L-Phenylalanine  (cytosol)
   Genes: hisC or hisH